Reactions with no subsystem in Flavobacteriaceae bacterium (strain 3519-10) (part 2 of 4)
Subsystem of Path2Models BMID000000141935, a genome-scale metabolic model of Flavobacteriaceae bacterium (strain 3519-10). It holds 625 reactions and 385 genes.

144. MNXR62000_i
   pyruvate + AH2 <=> (S)-lactate + an oxidized electron acceptor  (intracellular)

145. MNXR62680_i, EC 1.3.99.-
   AH2 + (2E)-3-[(3aS,4S,5R,7aS)-5-hydroxy-7a-methyl-1-oxo-octahydro-1H-inden-4-yl]prop-2-enoyl-CoA <=> 5-hydroxy-3-[(3aS,4S,5R,7aS)-7a-methyl-1,5-dioxo-octahydro-1H-inden-4-yl]propanoyl-CoA + an oxidized electron acceptor  (intracellular)

146. MNXR22342_i, EC 1.1.1.145
   H(+) + NADPH + 3-[(3aS,4S,7aS)-7a-methyl-1,5-dioxo-octahydro-1H-inden-4-yl]propanoyl-CoA <=> 5-hydroxy-3-[(3aS,4S,5R,7aS)-7a-methyl-1,5-dioxo-octahydro-1H-inden-4-yl]propanoyl-CoA + NADP(+)  (intracellular)

147. MNXR5632_i, EC 1.1.1.-, 1.1.1.42
   H(+) + oxalatosuccinate(3-) + NADPH <=> D-threo-isocitrate(3-) + NADP(+)  (intracellular)
   Genes: MetaCyc_GHFZ_973_MONOMER

148. MNXR3074_i, EC 4.1.3.1
   D-threo-isocitrate(3-) <=> succinate(2-) + glyoxylate  (intracellular)
   Genes: MetaCyc_GHFZ_669_MONOMER

149. MNXR55084_i, EC 1.4.3.-, 1.4.3.16
   H(+) + succinate(2-) + Iminoaspartate <=> L-aspartate(1-) + fumarate(2-)  (intracellular)
   Genes: MetaCyc_GHFZ_2360_MONOMER

150. MNXR61843_i, EC 6.3.2.29
   ATP + L-aspartate(1-) + cyanophycin macromolecule <=> [cyanophycin]-L-aspartate + ADP + phosphate  (intracellular)
   Genes: MetaCyc_GHFZ_1365_MONOMER or MetaCyc_GHFZ_2194_MONOMER

151. L-aspartate:NADP+ oxidoreductase (deaminating), EC 1.4.1.21
   H2O + L-aspartate(1-) + NADP(+) <=> H(+) + NH4(+) + oxaloacetate + NADPH  (intracellular)
   Genes: MetaCyc_GHFZ_1249_MONOMER

152. MNXR24226_i
   H(+) + NH4(+) <=> NH4(+)  (intracellular)

153. RXN0-5219
   NH4(+) + H(+) <=> NH4(+)  (intracellular)

154. MNXR5580_i, EC 4.4.1.1
   NH4(+) + 2-oxobutanoate <=> L-homoserine zwitterion  (intracellular)
   Genes: MetaCyc_GHFZ_1791_MONOMER

155. L-glutamate:ferredoxin oxidoreductase (deaminating), EC 1.4.7.1
   3 H(+) + NH4(+) + 2 reduced ferredoxin + 2-oxoglutarate <=> 2 oxidized ferredoxin + H2O + L-glutamate  (intracellular)
   Genes: MetaCyc_GHFZ_1520_MONOMER

156. MNXR61480_i, EC 1.2.7.3
   CO(2) + 2 reduced ferredoxin + succinyl-CoA <=> CoA + 2 oxidized ferredoxin + 2-oxoglutarate  (intracellular)

157. L-Lysine:2-oxoglutarate 6-aminotransferase, EC 2.6.1.36
   2-oxoglutarate + L-lysinium(1+) <=> allysine zwitterion + L-glutamate  (intracellular)
   Genes: FIC_01043 or MetaCyc_GHFZ_1043_MONOMER

158. MNXR3069_i, EC 1.1.1.42
   D-threo-isocitrate(3-) + NADP(+) <=> CO(2) + 2-oxoglutarate + NADPH  (intracellular)
   Genes: MetaCyc_GHFZ_973_MONOMER

159. MNXR19607_i, EC 1.2.4.2
   2 H(+) + a [2-oxoglutarate dehydrogenase E2 protein] N6-lipoyl-L-lysine + 2-oxoglutarate <=> a [2-oxoglutarate dehydrogenase E2 protein] N6-S-succinyldihydrolipoyl-L-lysine + CO(2)  (intracellular)
   Genes: MetaCyc_GHFZ_780_MONOMER

160. MNXR63852_i, EC 2.3.1.61
   H(+) + a [2-oxoglutarate dehydrogenase E2 protein] N6-dihydrolipoyl-L-lysine + succinyl-CoA <=> CoA + a [2-oxoglutarate dehydrogenase E2 protein] N6-S-succinyldihydrolipoyl-L-lysine  (intracellular)
   Genes: MetaCyc_GHFZ_781_MONOMER

161. MNXR61624_i, EC 1.2.1.-
   CoA + 4-methyl-2-oxopentanoate + NAD(+) <=> NADH(2-) + CO(2) + isovaleryl-CoA  (intracellular)
   Genes: MetaCyc_GHFZ_1592_MONOMER

162. MNXR63858_i, EC 1.3.8.4
   an oxidized electron-transfer flavoprotein + isovaleryl-CoA <=> a reduced electron-transfer flavoprotein + 3-methylcrotonyl-CoA  (intracellular)

163. MNXR61857_i, EC 1.3.8.-
   an oxidized electron-transfer flavoprotein + a 2,3,4-saturated fatty acyl CoA <=> a reduced electron-transfer flavoprotein + a trans-2-enoyl-CoA  (intracellular)

164. MNXR36760_i, EC 1.3.8.5
   an oxidized electron-transfer flavoprotein + 2-methylbutanoyl-CoA <=> a reduced electron-transfer flavoprotein + 2-methylbut-2-enoyl-CoA  (intracellular)

165. MNXR20413_i, EC 1.3.8.-
   an oxidized electron-transfer flavoprotein + glutaryl-CoA(5-) <=> a reduced electron-transfer flavoprotein + trans-glutaconyl-CoA  (intracellular)
   Genes: MetaCyc_GHFZ_1341_MONOMER

166. MNXR20414_i, EC 1.3.8.6
   CO(2) + crotonoyl-CoA(4-) + a reduced electron-transfer flavoprotein <=> an oxidized electron-transfer flavoprotein + glutaryl-CoA(5-)  (intracellular)
   Genes: MetaCyc_GHFZ_1341_MONOMER

167. MNXR20180_i, EC 1.3.8.1
   crotonoyl-CoA(4-) + a reduced electron-transfer flavoprotein <=> an oxidized electron-transfer flavoprotein + butanoyl-CoA  (intracellular)
   Genes: MetaCyc_GHFZ_861_MONOMER or MetaCyc_GHFZ_942_MONOMER or MetaCyc_GHFZ_1571_MONOMER

168. MNXR62627_i, EC 2.3.1.16
   CoA + 3-oxohexanoyl-CoA <=> acetyl-CoA(4-) + butanoyl-CoA  (intracellular)
   Genes: MetaCyc_GHFZ_944_MONOMER

169. MNXR61851_i, EC 2.3.1.9
   CoA + acetoacetyl-CoA <=> 2 acetyl-CoA(4-)  (intracellular)
   Genes: MetaCyc_GHFZ_965_MONOMER or MetaCyc_GHFZ_1598_MONOMER

170. MNXR61984_i, EC 2.3.3.10
   H2O + acetyl-CoA(4-) + acetoacetyl-CoA <=> H(+) + CoA + (3S)-3-hydroxy-3-methylglutaryl-CoA(5-)  (intracellular)

171. MNXR22346_i, EC 3.1.2.-
   H2O + 3-[(3aS,4S,5R,7aS)-5-hydroxy-7a-methyl-1-oxo-octahydro-1H-inden-4-yl]-3-oxopropanoyl-CoA <=> H(+) + 3-[(3aS,4S,5R,7aS)-5-hydroxy-7a-methyl-1-oxo-octahydro-1H-indene-4-carboxylate + acetyl-CoA(4-)  (intracellular)

172. MNXR62625_i, EC 2.3.1.9
   CoA + β-ketovaleryl-CoA <=> acetyl-CoA(4-) + propanoyl-CoA  (intracellular)
   Genes: MetaCyc_GHFZ_965_MONOMER or MetaCyc_GHFZ_1598_MONOMER

173. MNXR62675_i, EC 1.2.1.-
   H(+) + NADH(2-) + propanoyl-CoA <=> CoA + NAD(+) + propanal  (intracellular)

174. MNXR37719_i, EC 1.5.1.-
   5,6,7,8-tetrahydrobiopterin + NAD(+) <=> H(+) + NADH(2-) + 7,8-dihydrobiopterin  (intracellular)
   Genes: MetaCyc_GHFZ_1003_MONOMER or MetaCyc_GHFZ_2359_MONOMER

175. MNXR37718_i, EC 4.2.1.96
   4a-hydroxytetrahydrobiopterin <=> H2O + 7,8-dihydrobiopterin  (intracellular)

176. MNXR22349_i
   NADH(2-) + H2O <=> (6R)-6beta-hydroxy-1,4,5,6-tetrahydronicotinamide adenine dinucleotide  (intracellular)

177. MNXR22348_i
   NADH(2-) + H2O <=> (6S)-6beta-hydroxy-1,4,5,6-tetrahydronicotinamide adenine dinucleotide  (intracellular)

178. MNXR22309_i, EC 1.1.1.145
   H(+) + NADH(2-) + cholest-5-en-3-one <=> cholesterol + NAD(+)  (intracellular)

179. MNXR11020_i, EC 1.1.3.6
   cholesterol + dioxygen <=> hydrogen peroxide + cholest-5-en-3-one  (intracellular)

180. MNXR22310_i, EC 5.3.3.1
   cholest-4-en-3-one <=> cholest-5-en-3-one  (intracellular)

181. MNXR62693_i, EC 1.2.1.-
   4 H(+) + NADH(2-) + 3-oxocholest-4-en-26-oate <=> 3-oxocholest-4-en-26-al + H2O + NAD(+)  (intracellular)

182. MNXR62694_i, EC 1.1.1.-
   H(+) + NADH(2-) + dioxygen + 3-oxocholest-4-en-26-ol <=> 3-oxocholest-4-en-26-al + 2 H2O + NAD(+)  (intracellular)

183. MNXR37188_i, EC 1.1.1.57
   H(+) + NADH(2-) + keto-D-fructuronate <=> D-mannonate + NAD(+)  (intracellular)
   Genes: MetaCyc_GHFZ_1739_MONOMER

184. MNXR22914_i, EC 1.1.1.1
   H(+) + NADH(2-) + 3-methylthiopropanal <=> 3-methylthiopropanol + NAD(+)  (intracellular)
   Genes: MetaCyc_GHFZ_2205_MONOMER

185. MNXR22908_i, EC 1.1.1.1
   H(+) + NADH(2-) + 2-methylbutanal <=> 2-methylbutan-1-ol + NAD(+)  (intracellular)
   Genes: MetaCyc_GHFZ_2205_MONOMER

186. MNXR26379_i, EC 1.17.1.4
   2 H(+) + NADH(2-) + urate <=> 9H-xanthine + H2O + NAD(+)  (intracellular)

187. 3-Methylbutanol:NAD(P) oxidoreductase, EC 1.1.1.1, 1.1.1.265
   H(+) + NADH(2-) + 3-methylbutanal <=> isoamylol + NAD(+)  (intracellular)
   Genes: MetaCyc_GHFZ_2205_MONOMER

188. Dihydrolipoamide:NAD+ oxidoreductase, EC 1.8.1.4
   H(+) + NADH(2-) + lipoamide <=> (R)-dihydrolipoamide + NAD(+)  (intracellular)
   Genes: MetaCyc_GHFZ_1048_MONOMER or MetaCyc_GHFZ_1592_MONOMER

189. MNXR55828_i, EC 2.3.1.12
   (R)-dihydrolipoamide + acetyl-CoA(4-) <=> CoA + S-acetyldihydrolipoamide  (intracellular)
   Genes: MetaCyc_GHFZ_1401_MONOMER

190. MNXR22693_i, EC 1.1.1.-
   H(+) + NADH(2-) + indole-3-glyoxal <=> indole-3-ketol + NAD(+)  (intracellular)
   Genes: MetaCyc_GHFZ_2205_MONOMER

191. MNXR22689_i, EC 1.1.1.1
   H(+) + NADH(2-) + 3-indoleglycolaldehyde <=> NAD(+) + indole-3-glycol  (intracellular)
   Genes: MetaCyc_GHFZ_2205_MONOMER

192. MNXR62793_i, EC 1.1.1.-
   H(+) + NADH(2-) + furfural <=> furfuryl alcohol + NAD(+)  (intracellular)
   Genes: MetaCyc_GHFZ_2205_MONOMER

193. Secondary_alcohol:NAD+ oxidoreductase, EC 1.1.1.1, 1.1.1.-
   H(+) + NADH(2-) + ketone <=> a secondary alcohol + NAD(+)  (intracellular)
   Genes: MetaCyc_GHFZ_2205_MONOMER

194. MNXR21100_i, EC 1.1.1.1
   H(+) + NADH(2-) + 3-methoxy-4-hydroxyphenylglycolaldehyde <=> 3-methoxy-4-hydroxyphenylglycol + NAD(+)  (intracellular)
   Genes: MetaCyc_GHFZ_2205_MONOMER

195. fluoroacetaldehyde:NAD+ oxidoreductase, EC 1.2.1.69
   H2O + fluoroacetaldehyde + NAD(+) <=> 2 H(+) + NADH(2-) + fluoroacetate  (intracellular)

196. MNXR21032_i, EC 1.1.1.1
   H(+) + NADH(2-) + (5-hydroxyindol-3-yl)acetaldehyde <=> NAD(+) + 5-hydroxytryptophol  (intracellular)
   Genes: MetaCyc_GHFZ_2205_MONOMER

197. MNXR61443_i, EC 1.1.1.178
   H(+) + NADH(2-) + 2-methylacetoacetyl-CoA(4-) <=> 2-methyl-3-hydroxybutyryl-CoA + NAD(+)  (intracellular)
   Genes: MetaCyc_GHFZ_1530_MONOMER

198. MNXR64201_i, EC 4.2.1.17
   H2O + 2-methylbut-2-enoyl-CoA <=> 2-methyl-3-hydroxybutyryl-CoA  (intracellular)
   Genes: MetaCyc_GHFZ_167_MONOMER or MetaCyc_GHFZ_2219_MONOMER

199. MNXR19173_i, EC 1.1.1.145
   H(+) + NADH(2-) + a 3-oxo-δ5-steroid <=> a 3β-hydroxy-δ5-steroid + NAD(+)  (intracellular)
   Genes: MetaCyc_GHFZ_1861_MONOMER

200. MNXR61444_i, EC 1.1.1.211, 1.1.1.35
   H(+) + NADH(2-) + 3-oxo-fatty acyl-CoA(4-) <=> a (3S)-3-hydroxyacyl-CoA + NAD(+)  (intracellular)
   Genes: MetaCyc_GHFZ_2220_MONOMER or MetaCyc_GHFZ_946_MONOMER

201. MNXR20609_i, EC 5.1.2.3
   a (3R)-3-hydroxyacyl-CoA <=> a (3S)-3-hydroxyacyl-CoA  (intracellular)
   Genes: MetaCyc_GHFZ_2220_MONOMER

202. MNXR20333_i, EC 4.2.1.17, 4.2.1.74
   H2O + a trans-2-enoyl-CoA <=> a (3S)-3-hydroxyacyl-CoA  (intracellular)
   Genes: MetaCyc_GHFZ_167_MONOMER or MetaCyc_GHFZ_2219_MONOMER

203. MNXR24001_i, EC 1.2.1.3
   H2O + NAD(+) + 3-dimethylsulfoniopropionaldehyde <=> 2 H(+) + NADH(2-) + S,S-dimethyl-beta-propiothetin  (intracellular)
   Genes: MetaCyc_GHFZ_788_MONOMER or MetaCyc_GHFZ_1989_MONOMER

204. MNXR22320_i, EC 1.1.1.35
   H(+) + NADH(2-) + 3,24-dioxocholest-4-en-26-oyl-CoA <=> NAD(+) + 24-hydroxy-3-oxocholest-4-en-26-oyl-CoA  (intracellular)
   Genes: MetaCyc_GHFZ_2220_MONOMER or MetaCyc_GHFZ_946_MONOMER

205. MNXR22319_i, EC 4.2.1.-
   H2O + 3-oxocholest-4,24-dien-26-oyl-CoA <=> 24-hydroxy-3-oxocholest-4-en-26-oyl-CoA  (intracellular)

206. MNXR22555_i, EC 1.2.1.3
   H2O + D-glyceraldehyde 3-phosphate + NAD(+) <=> 2 H(+) + NADH(2-) + 3-phospho-D-glycerate  (intracellular)
   Genes: MetaCyc_GHFZ_788_MONOMER or MetaCyc_GHFZ_1989_MONOMER

207. MNXR62629_i, EC 1.1.1.35
   H(+) + NADH(2-) + 3-oxohexanoyl-CoA <=> (S)-3-hydroxyhexanoyl-CoA + NAD(+)  (intracellular)
   Genes: MetaCyc_GHFZ_946_MONOMER

208. MNXR62414_i, EC 1.2.1.3
   2 H(+) + NADH(2-) + (2-trans-6-trans)-farnesoate <=> (2E,6E)-farnesal + H2O + NAD(+)  (intracellular)
   Genes: MetaCyc_GHFZ_788_MONOMER or MetaCyc_GHFZ_1989_MONOMER

209. MNXR62429_i, EC 1.1.1.35
   H(+) + NADH(2-) + acetoacetyl-CoA <=> (S)-3-hydroxybutanoyl-CoA(4-) + NAD(+)  (intracellular)
   Genes: MetaCyc_GHFZ_946_MONOMER

210. MNXR61626_i, EC 1.1.1.157
   H(+) + NADPH + acetoacetyl-CoA <=> (S)-3-hydroxybutanoyl-CoA(4-) + NADP(+)  (intracellular)
   Genes: MetaCyc_GHFZ_925_MONOMER

211. 5,6,7,8-tetrahydropteridine:NADP+ oxidoreductase, EC 1.5.1.34
   H(+) + 6,7-dihydropteridine + NADPH <=> 5,6,7,8-tetrahydropteridine + NADP(+)  (intracellular)
   Genes: MetaCyc_GHFZ_1003_MONOMER or MetaCyc_GHFZ_2359_MONOMER

212. protein-dithiol:NADP+ oxidoreductase, EC 1.8.1.8
   H(+) + [protein]-disulfide + NADPH <=> [protein]-dithiol + NADP(+)  (intracellular)
   Genes: MetaCyc_GHFZ_403_MONOMER

213. MNXR13278_i, EC 1.2.1.-, 1.2.1.22
   H2O + NADP(+) + (S)-lactaldehyde <=> 2 H(+) + (S)-lactate + NADPH  (intracellular)

214. MNXR37828_i, EC 1.14.13.-
   3 H(+) + NADP(+) + divinyl protochlorophyllide a <=> NADPH + 131-oxo-magnesium-protoporphyrin IX 13-monomethyl ester  (intracellular)

215. MNXR37827_i, EC 1.14.13.-
   3 H(+) + NADP(+) + 131-oxo-magnesium-protoporphyrin IX 13-monomethyl ester <=> NADPH + 131-hydroxy-magnesium-protoporphyrin IX 13-monomethyl ester  (intracellular)

216. MNXR52397_i, EC 1.14.13.-
   H2O + NADPH + magnesium-protoporphyrin IX 13-monomethyl ester <=> 3 H(+) + NADP(+) + 131-hydroxy-magnesium-protoporphyrin IX 13-monomethyl ester  (intracellular)

217. MNXR22990_i, EC 1.3.1.34
   H(+) + NADPH + a trans-2,trans-4-dienoyl-CoA <=> a trans-2-enoyl-CoA + NADP(+)  (intracellular)
   Genes: MetaCyc_GHFZ_231_MONOMER

218. MNXR20332_i, EC 5.3.3.8
   a cis-3-enoyl-CoA <=> a trans-2-enoyl-CoA  (intracellular)
   Genes: MetaCyc_GHFZ_2220_MONOMER

219. MNXR22954_i, EC 1.3.1.34
   H(+) + NADP(+) + a trans-3-enoyl-CoA <=> a 2-trans-4-cis-dienoyl-CoA + NADPH  (intracellular)
   Genes: MetaCyc_GHFZ_231_MONOMER

220. MNXR22202_i, EC 1.3.1.34
   NADPH + a trans-2,trans-4-dienoyl-CoA <=> NADP(+) + a trans-3-enoyl-CoA  (intracellular)
   Genes: MetaCyc_GHFZ_231_MONOMER

221. MNXR20300_i, EC 1.3.1.34
   H(+) + trans-Δ2, cis-Δ4-decadienoyl-CoA + NADPH <=> NADP(+) + trans-dec-2-enoyl-CoA  (intracellular)
   Genes: MetaCyc_GHFZ_231_MONOMER

222. MNXR62516_i, EC 1.2.1.-
   H(+) + H(+) + apo-4'-lycopenoate + NADPH <=> apo-4'-lycopenal + H2O + NADP(+)  (intracellular)
   Genes: MetaCyc_GHFZ_1836_MONOMER

223. MNXR63293_i, EC 1.2.1.-
   H2O + 3-ammoniopropanal + NADP(+) <=> 2 H(+) + beta-alanine zwitterion + NADPH  (intracellular)
   Genes: MetaCyc_GHFZ_788_MONOMER or MetaCyc_GHFZ_1989_MONOMER

224. D-Gluconate:NADP+ 5-oxidoreductase, EC 1.1.1.69
   H(+) + NADPH + 5-dehydro-D-gluconate <=> D-gluconate + NADP(+)  (intracellular)
   Genes: MetaCyc_GHFZ_1891_MONOMER

225. MNXR6719_i, EC 1.1.1.128, 1.1.1.264
   H(+) + NADPH + 5-dehydro-D-gluconate <=> L-idonate + NADP(+)  (intracellular)

226. MNXR23894_i
   H(+) + a cis-vaccen-2-enoyl-[acp] + NADPH <=> a cis-vaccenoyl-[acp] + NADP(+)  (intracellular)

227. MNXR37890_i, EC 3.1.2.14
   H(+) + cis-vaccenate + holo-[acyl-carrier protein] <=> a cis-vaccenoyl-[acp] + H2O  (intracellular)

228. MNXR64091_i, EC 1.1.1.100
   H(+) + a cis,cis-delta19,31-3-oxo-C50:2-[acp] + NADPH <=> a cis,cis-delta19,31-3-hydroxyC50:2-[acp] + NADP(+)  (intracellular)
   Genes: MetaCyc_GHFZ_761_MONOMER or MetaCyc_GHFZ_1986_MONOMER or MetaCyc_GHFZ_2252_MONOMER or MetaCyc_GHFZ_2572_MONOMER

229. MNXR64086_i, EC 1.1.1.100
   H(+) + a cis-delta17-3-oxo-C36:1-[acp] + NADPH <=> a cis-delta17-3-hydroxyC36:1-[acp] + NADP(+)  (intracellular)
   Genes: MetaCyc_GHFZ_761_MONOMER or MetaCyc_GHFZ_1986_MONOMER or MetaCyc_GHFZ_2252_MONOMER or MetaCyc_GHFZ_2572_MONOMER

230. MNXR64085_i, EC 1.1.1.100
   H(+) + a cis,cis-delta11,29-3-oxo-C48:2-[acp] + NADPH <=> a cis,cis-delta11,29-3-hydroxy C48:2-[acp] + NADP(+)  (intracellular)
   Genes: MetaCyc_GHFZ_761_MONOMER or MetaCyc_GHFZ_1986_MONOMER or MetaCyc_GHFZ_2252_MONOMER or MetaCyc_GHFZ_2572_MONOMER

231. MNXR64080_i, EC 1.1.1.100
   H(+) + a cis-delta5-3-oxo-C24:1-[acp] + NADPH <=> a cis-delta5-3-hydroxyC24:1-[acp] + NADP(+)  (intracellular)
   Genes: MetaCyc_GHFZ_761_MONOMER or MetaCyc_GHFZ_1986_MONOMER or MetaCyc_GHFZ_2252_MONOMER or MetaCyc_GHFZ_2572_MONOMER

232. MNXR64079_i, EC 1.1.1.100
   H(+) + a cis,cis-delta17,29-3-oxo-C48:2-[acp] + NADPH <=> a cis,cis-delta17,29-3-hydroxyC48:2-[acp] + NADP(+)  (intracellular)
   Genes: MetaCyc_GHFZ_761_MONOMER or MetaCyc_GHFZ_1986_MONOMER or MetaCyc_GHFZ_2252_MONOMER or MetaCyc_GHFZ_2572_MONOMER

233. MNXR64075_i, EC 1.1.1.100
   H(+) + a cis,cis-delta11,23-3-oxo-C42:2-[acp] + NADPH <=> a cis,cis-delta11,23-3-hydroxyC42:2-[acp] + NADP(+)  (intracellular)
   Genes: MetaCyc_GHFZ_761_MONOMER or MetaCyc_GHFZ_1986_MONOMER or MetaCyc_GHFZ_2252_MONOMER or MetaCyc_GHFZ_2572_MONOMER

234. MNXR64074_i, EC 1.1.1.100
   H(+) + a cis,cis-delta21,39-3-oxo-C58:2-[acp] + NADPH <=> a cis,cis-delta21,39-3-hydroxyC58:2-[acp] + NADP(+)  (intracellular)
   Genes: MetaCyc_GHFZ_761_MONOMER or MetaCyc_GHFZ_1986_MONOMER or MetaCyc_GHFZ_2252_MONOMER or MetaCyc_GHFZ_2572_MONOMER

235. MNXR64073_i, EC 1.1.1.100
   H(+) + a cis,cis-delta9,27-3-oxo-C46:2-[acp] + NADPH <=> a cis,cis-delta9,27-3-hydroxyC46:2-[acp] + NADP(+)  (intracellular)
   Genes: MetaCyc_GHFZ_761_MONOMER or MetaCyc_GHFZ_1986_MONOMER or MetaCyc_GHFZ_2252_MONOMER or MetaCyc_GHFZ_2572_MONOMER

236. MNXR64065_i, EC 1.1.1.100
   H(+) + a cis,cis-delta15,27-3-oxo-C46:2-[acp] + NADPH <=> a cis,cis-delta15,27-3-hydroxyC46:2-[acp] + NADP(+)  (intracellular)
   Genes: MetaCyc_GHFZ_761_MONOMER or MetaCyc_GHFZ_1986_MONOMER or MetaCyc_GHFZ_2252_MONOMER or MetaCyc_GHFZ_2572_MONOMER

237. MNXR24442_i, EC 1.1.1.100
   NADPH + a 3-oxo-behenoyl-[acp] <=> NADP(+) + a (R)-3-hydroxybehenoyl-[acp]  (intracellular)
   Genes: MetaCyc_GHFZ_761_MONOMER or MetaCyc_GHFZ_1986_MONOMER or MetaCyc_GHFZ_2252_MONOMER or MetaCyc_GHFZ_2572_MONOMER

238. MNXR64059_i, EC 1.1.1.100
   H(+) + a cis,cis-delta19,37-3-oxo-C56:2-[acp] + NADPH <=> a cis,cis-delta19,37-3-hydroxy-C56:2-[acp] + NADP(+)  (intracellular)
   Genes: MetaCyc_GHFZ_761_MONOMER or MetaCyc_GHFZ_1986_MONOMER or MetaCyc_GHFZ_2252_MONOMER or MetaCyc_GHFZ_2572_MONOMER

239. MNXR64058_i, EC 1.1.1.100
   H(+) + a cis,cis-delta5,17-3-oxo-C36:2-[acp] + NADPH <=> a cis,cis-delta5,17-3-hydroxyC36:2[acp] + NADP(+)  (intracellular)
   Genes: MetaCyc_GHFZ_761_MONOMER or MetaCyc_GHFZ_1986_MONOMER or MetaCyc_GHFZ_2252_MONOMER or MetaCyc_GHFZ_2572_MONOMER

240. MNXR64056_i, EC 1.1.1.100
   H(+) + a cis,cis-delta7,25-3-oxo-C44:2-[acp] + NADPH <=> a cis,cis-delta7,25-3-hydroxyC44:2-[acp] + NADP(+)  (intracellular)
   Genes: MetaCyc_GHFZ_761_MONOMER or MetaCyc_GHFZ_1986_MONOMER or MetaCyc_GHFZ_2252_MONOMER or MetaCyc_GHFZ_2572_MONOMER

241. MNXR64052_i, EC 1.1.1.100
   H(+) + a cis-delta7-3-oxo-C26:1-[acp] + NADPH <=> a cis-delta7-3-hydroxyC26:1-[acp] + NADP(+)  (intracellular)
   Genes: MetaCyc_GHFZ_761_MONOMER or MetaCyc_GHFZ_1986_MONOMER or MetaCyc_GHFZ_2252_MONOMER or MetaCyc_GHFZ_2572_MONOMER

242. MNXR64051_i, EC 1.1.1.100
   H(+) + a cis-delta15-3-oxo-C34:1-[acp] + NADPH <=> a cis-delta15-3-hydroxyC34:1-[acp] + NADP(+)  (intracellular)
   Genes: MetaCyc_GHFZ_761_MONOMER or MetaCyc_GHFZ_1986_MONOMER or MetaCyc_GHFZ_2252_MONOMER or MetaCyc_GHFZ_2572_MONOMER

243. MNXR64043_i, EC 1.1.1.100
   H(+) + a cis-delta21-3-oxo-C40:1-[acp] + NADPH <=> a cis-delta21-3-hydroxyC40:1-[acp] + NADP(+)  (intracellular)
   Genes: MetaCyc_GHFZ_761_MONOMER or MetaCyc_GHFZ_1986_MONOMER or MetaCyc_GHFZ_2252_MONOMER or MetaCyc_GHFZ_2572_MONOMER

244. MNXR64040_i, EC 1.1.1.100
   H(+) + a cis,cis-delta7,19-3-oxo-C38:2-[acp] + NADPH <=> a cis,cis-delta7,19-3-hydroxyC38:2-[acp] + NADP(+)  (intracellular)
   Genes: MetaCyc_GHFZ_761_MONOMER or MetaCyc_GHFZ_1986_MONOMER or MetaCyc_GHFZ_2252_MONOMER or MetaCyc_GHFZ_2572_MONOMER

245. MNXR64039_i, EC 1.1.1.100
   H(+) + a cis-delta13-3-oxo-C32:1-[acp] + NADPH <=> a cis-delta13-3-hydroxyC32:1-[acp] + NADP(+)  (intracellular)
   Genes: MetaCyc_GHFZ_761_MONOMER or MetaCyc_GHFZ_1986_MONOMER or MetaCyc_GHFZ_2252_MONOMER or MetaCyc_GHFZ_2572_MONOMER

246. MNXR64037_i, EC 1.1.1.100
   H(+) + a cis,cis-delta9,21-3-oxo-C40:2-[acp] + NADPH <=> a cis,cis-delta9,21-3-hydroxyC40:2-[acp] + NADP(+)  (intracellular)
   Genes: MetaCyc_GHFZ_761_MONOMER or MetaCyc_GHFZ_1986_MONOMER or MetaCyc_GHFZ_2252_MONOMER or MetaCyc_GHFZ_2572_MONOMER

247. MNXR24132_i, EC 1.3.1.10
   H(+) + a trans-Δ3-cis-Δ5-dodecenoyl-[acp] + NADPH <=> a cis-Δ5-dodecenoyl-[acp] + NADP(+)  (intracellular)

248. MNXR37315_i, EC 2.3.1.41
   a 3-oxo-cis-Δ7-tetradecenoyl-[acp] + CO(2) + holo-[acyl-carrier protein] <=> a cis-Δ5-dodecenoyl-[acp] + a malonyl-[acp]  (intracellular)
   Genes: MetaCyc_GHFZ_1369_MONOMER

249. MNXR62741_i
   CO(2) + holo-[acyl-carrier protein] + a 3-oxo-docosapentaenoyl [acp] <=> a malonyl-[acp] + an eicosapentaenoyl-[acp]  (intracellular)

250. RXN-12993
   a linolenoyl [acp] + a malonyl-[acp] <=> 3-oxo-eicosatrienoyl [acp]: + holo-[acyl-carrier protein] + CO(2)  (intracellular)

251. MNXR37790_i
   a 3-oxo-petroslinoyl-[acp] + CO(2) + holo-[acyl-carrier protein] <=> a Δ4-hexadecenoyl-[acp] + a malonyl-[acp]  (intracellular)

252. MNXR36778_i, EC 2.3.1.179
   a 3-oxo-cis-vaccenoyl-[acp] + CO(2) + holo-[acyl-carrier protein] <=> a palmitoleoyl-[acp] + a malonyl-[acp]  (intracellular)

253. MNXR37888_i, EC 3.1.2.14
   H2O + a palmitoleoyl-[acp] <=> H(+) + holo-[acyl-carrier protein] + palmitoleate  (intracellular)

254. MNXR62017_i, EC 2.3.1.39
   H(+) + holo-[acyl-carrier protein] + malonyl-CoA <=> CoA + a malonyl-[acp]  (intracellular)
   Genes: MetaCyc_GHFZ_2309_MONOMER

255. MNXR64018_i, EC 2.3.1.41
   a cis-delta19-C38:1-[acp] + a malonyl-[acp] <=> a cis-delta21-3-oxo-C40:1-[acp] + CO(2) + holo-[acyl-carrier protein]  (intracellular)
   Genes: MetaCyc_GHFZ_1369_MONOMER

256. MNXR64009_i, EC 2.3.1.41
   a cis-delta17-C36:1-[acp] + a malonyl-[acp] <=> a cis-delta19-3-oxo-C38:1-[acp] + CO(2) + holo-[acyl-carrier protein]  (intracellular)
   Genes: MetaCyc_GHFZ_1369_MONOMER

257. MNXR64012_i, EC 1.1.1.100
   H(+) + a cis-delta19-3-oxo-C38:1-[acp] + NADPH <=> a cis-delta19-3-hydroxyC38:1-[acp] + NADP(+)  (intracellular)
   Genes: MetaCyc_GHFZ_761_MONOMER or MetaCyc_GHFZ_1986_MONOMER or MetaCyc_GHFZ_2252_MONOMER or MetaCyc_GHFZ_2572_MONOMER

258. MNXR64035_i, EC 1.1.1.100
   H(+) + a cis-delta9-3-oxo-C28:1-[acp] + NADPH <=> a cis-delta9-3-hydroxyC28:1-[acp] + NADP(+)  (intracellular)
   Genes: MetaCyc_GHFZ_761_MONOMER or MetaCyc_GHFZ_1986_MONOMER or MetaCyc_GHFZ_2252_MONOMER or MetaCyc_GHFZ_2572_MONOMER

259. MNXR64031_i, EC 1.1.1.100
   H(+) + a cis,cis-delta13,25-3-oxo-C44:2-[acp] + NADPH <=> a cis,cis-delta13,25-3-hydroxyC44:2-[acp] + NADP(+)  (intracellular)
   Genes: MetaCyc_GHFZ_761_MONOMER or MetaCyc_GHFZ_1986_MONOMER or MetaCyc_GHFZ_2252_MONOMER or MetaCyc_GHFZ_2572_MONOMER

260. MNXR64025_i, EC 1.1.1.100
   H(+) + a cis,cis-delta17,35-3-oxo-C54:2-[acp] + NADPH <=> a cis,cis-delta17,35-3-hydroxyC54:2-[acp] + NADP(+)  (intracellular)
   Genes: MetaCyc_GHFZ_761_MONOMER or MetaCyc_GHFZ_1986_MONOMER or MetaCyc_GHFZ_2252_MONOMER or MetaCyc_GHFZ_2572_MONOMER

261. MNXR64024_i, EC 1.1.1.100
   H(+) + a cis,cis-delta5,23-3-oxo-C42:2-[acp] + NADPH <=> a cis,cis-delta5,23-3-hydroxyC42:2-[acp] + NADP(+)  (intracellular)
   Genes: MetaCyc_GHFZ_761_MONOMER or MetaCyc_GHFZ_1986_MONOMER or MetaCyc_GHFZ_2252_MONOMER or MetaCyc_GHFZ_2572_MONOMER

262. MNXR64021_i, EC 1.1.1.100
   H(+) + a cis-delta11-3-oxo-C30:1-[acp] + NADPH <=> a cis-delta11-3-hydroxyC30:1-[acp] + NADP(+)  (intracellular)
   Genes: MetaCyc_GHFZ_761_MONOMER or MetaCyc_GHFZ_1986_MONOMER or MetaCyc_GHFZ_2252_MONOMER or MetaCyc_GHFZ_2572_MONOMER

263. MNXR64017_i, EC 1.1.1.100
   H(+) + a cis,cis-delta15,33-3-oxo-C52:2-[acp] + NADPH <=> a cis,cis-delta15,33-3-hydroxy C52:2-[acp] + NADP(+)  (intracellular)
   Genes: MetaCyc_GHFZ_761_MONOMER or MetaCyc_GHFZ_1986_MONOMER or MetaCyc_GHFZ_2252_MONOMER or MetaCyc_GHFZ_2572_MONOMER

264. MNXR64011_i, EC 1.1.1.100
   H(+) + a cis,cis-delta13,31-3-oxo-C50:2-[acp] + NADPH <=> a cis,cis-delta13,31-3-hydroxy C50:2-[acp] + NADP(+)  (intracellular)
   Genes: MetaCyc_GHFZ_761_MONOMER or MetaCyc_GHFZ_1986_MONOMER or MetaCyc_GHFZ_2252_MONOMER or MetaCyc_GHFZ_2572_MONOMER

265. MNXR20331_i, EC 1.3.1.10
   H(+) + a trans-2-enoyl-[acyl-carrier protein] + NADPH <=> NADP(+) + a 2,3,4-saturated fatty acyl-[acp]  (intracellular)

266. MNXR20330_i, EC 1.3.1.9
   H(+) + NADH(2-) + a trans-2-enoyl-[acyl-carrier protein] <=> a 2,3,4-saturated fatty acyl-[acp] + NAD(+)  (intracellular)
   Genes: MetaCyc_GHFZ_2396_MONOMER

267. MNXR36837_i, EC 2.3.1.41
   CO(2) + a 3-oxoacyl-[acp] + holo-[acyl-carrier protein] <=> a 2,3,4-saturated fatty acyl-[acp] + a malonyl-[acp]  (intracellular)
   Genes: MetaCyc_GHFZ_512_MONOMER or MetaCyc_GHFZ_2291_MONOMER or MetaCyc_GHFZ_1369_MONOMER

268. MNXR63931_i, EC 2.3.1.51
   a 1,2-diacylglycerol-3-phosphate + holo-[acyl-carrier protein] <=> 1-acyl-sn-glycerol 3-phosphate + a 2,3,4-saturated fatty acyl-[acp]  (intracellular)
   Genes: MetaCyc_GHFZ_2122_MONOMER

269. acyl-ACP:1-acyl-sn-glycerol-3-phosphate 2-O-acyltransferase, EC 2.3.1.51
   a 1,2-diacylglycerol-3-phosphate + holo-[acyl-carrier protein] <=> 1-acyl-sn-glycerol 3-phosphate + acyl-[acyl-carrier protein]  (intracellular)
   Genes: MetaCyc_GHFZ_2122_MONOMER

270. acyl-[acyl-carrier-protein]:NAD+ oxidoreductase, EC 1.3.1.9
   H(+) + NADH(2-) + a trans-2-enoyl-[acyl-carrier protein] <=> NAD(+) + acyl-[acyl-carrier protein]  (intracellular)
   Genes: MetaCyc_GHFZ_2396_MONOMER

271. MNXR61508_i, EC 2.3.1.41
   CO(2) + a 3-oxoacyl-[acp] + holo-[acyl-carrier protein] <=> a malonyl-[acp] + acyl-[acyl-carrier protein]  (intracellular)
   Genes: MetaCyc_GHFZ_349_MONOMER or MetaCyc_GHFZ_1369_MONOMER

272. MNXR37885_i, EC 2.3.1.41
   CO(2) + a 3-oxo-palmitoyl-[acp] + holo-[acyl-carrier protein] <=> a myristoyl-[acp] + a malonyl-[acp]  (intracellular)
   Genes: MetaCyc_GHFZ_1369_MONOMER

273. MNXR23953_i, EC 1.3.1.9
   H(+) + NADH(2-) + a trans tetradec-2-enoyl-[acp] <=> a myristoyl-[acp] + NAD(+)  (intracellular)
   Genes: MetaCyc_GHFZ_2396_MONOMER

274. MNXR63797_i, EC 2.3.1.41
   H(+) + a myristoyl-[acp] + malonyl-CoA <=> CoA + CO(2) + a 3-oxo-palmitoyl-[acp]  (intracellular)
   Genes: MetaCyc_GHFZ_1369_MONOMER

275. MNXR23882_i, EC 1.1.1.100
   H(+) + NADPH + a 3-oxo-palmitoyl-[acp] <=> an (R)-3-hydroxypalmitoyl-[acp] + NADP(+)  (intracellular)
   Genes: MetaCyc_GHFZ_761_MONOMER or MetaCyc_GHFZ_1986_MONOMER or MetaCyc_GHFZ_2252_MONOMER or MetaCyc_GHFZ_2572_MONOMER

276. MNXR20008_i, EC 4.2.1.59
   H2O + a trans hexadecenoyl-[acp] <=> an (R)-3-hydroxypalmitoyl-[acp]  (intracellular)

277. MNXR24130_i, EC 1.1.1.100
   H(+) + a 3-oxo-cis-Δ5-dodecenoyl-[acp] + NADPH <=> a 3R-hydroxy cis Δ5-dodecenoyl-[acp] + NADP(+)  (intracellular)
   Genes: MetaCyc_GHFZ_761_MONOMER or MetaCyc_GHFZ_1986_MONOMER or MetaCyc_GHFZ_2252_MONOMER or MetaCyc_GHFZ_2572_MONOMER

278. MNXR24131_i, EC 4.2.1.59
   a trans-Δ3-cis-Δ5-dodecenoyl-[acp] + H2O <=> a 3R-hydroxy cis Δ5-dodecenoyl-[acp]  (intracellular)

279. MNXR23932_i, EC 1.1.1.100
   H(+) + a 3-oxo-stearoyl-[acp] + NADPH <=> a (R)-3-hydroxystearoyl-[acp] + NADP(+)  (intracellular)
   Genes: MetaCyc_GHFZ_761_MONOMER or MetaCyc_GHFZ_1986_MONOMER or MetaCyc_GHFZ_2252_MONOMER or MetaCyc_GHFZ_2572_MONOMER

280. MNXR23933_i, EC 4.2.1.59
   a trans-octadec-2-enoyl-[acp] + H2O <=> a (R)-3-hydroxystearoyl-[acp]  (intracellular)

281. MNXR23892_i, EC 1.1.1.100
   H(+) + a 3-oxo-cis-vaccenoyl-[acp] + NADPH <=> a (R)-3-hydroxy-cis-vaccenoyl-[acp] + NADP(+)  (intracellular)
   Genes: MetaCyc_GHFZ_761_MONOMER or MetaCyc_GHFZ_1986_MONOMER or MetaCyc_GHFZ_2252_MONOMER or MetaCyc_GHFZ_2572_MONOMER

282. MNXR23893_i, EC 4.2.1.59
   a (R)-3-hydroxy-cis-vaccenoyl-[acp] <=> a cis-vaccen-2-enoyl-[acp] + H2O  (intracellular)

283. MNXR23888_i, EC 1.1.1.100
   H(+) + a 3-oxo-petroslinoyl-[acp] + NADPH <=> a (R)-3-hydroxypetroselinoyl-[acp] + NADP(+)  (intracellular)
   Genes: MetaCyc_GHFZ_761_MONOMER or MetaCyc_GHFZ_1986_MONOMER or MetaCyc_GHFZ_2252_MONOMER or MetaCyc_GHFZ_2572_MONOMER

284. MNXR20967_i, EC 1.3.1.10
   H(+) + a trans-Δ3-cis-Δ7-tetradecenoyl-[acp] + NADPH <=> a cis-Δ7-tetradecenoyl-[acp] + NADP(+)  (intracellular)

285. MNXR37316_i, EC 2.3.1.41
   a 3-oxo-cis-Δ9-hexadecenoyl-[acp] + CO(2) + holo-[acyl-carrier protein] <=> a cis-Δ7-tetradecenoyl-[acp] + a malonyl-[acp]  (intracellular)
   Genes: MetaCyc_GHFZ_1369_MONOMER

286. MNXR37884_i, EC 2.3.1.41
   CO(2) + a 3-oxo-myristoyl-[acp] + holo-[acyl-carrier protein] <=> a dodecanoyl-[acp] + a malonyl-[acp]  (intracellular)
   Genes: MetaCyc_GHFZ_349_MONOMER or MetaCyc_GHFZ_1369_MONOMER

287. MNXR37883_i, EC 2.3.1.41
   CO(2) + a 3-oxo-dodecanoyl-[acp] + holo-[acyl-carrier protein] <=> a decanoyl-[acp] + a malonyl-[acp]  (intracellular)
   Genes: MetaCyc_GHFZ_1369_MONOMER

288. MNXR23951_i, EC 1.3.1.9
   H(+) + NADH(2-) + a trans-Δ2-decenoyl-[acp] <=> a decanoyl-[acp] + NAD(+)  (intracellular)
   Genes: MetaCyc_GHFZ_2396_MONOMER

289. MNXR63795_i, EC 2.3.1.41
   H(+) + a decanoyl-[acp] + malonyl-CoA <=> CoA + CO(2) + a 3-oxo-dodecanoyl-[acp]  (intracellular)
   Genes: MetaCyc_GHFZ_1369_MONOMER

290. MNXR23874_i, EC 1.1.1.100
   H(+) + NADPH + a 3-oxo-dodecanoyl-[acp] <=> a (R)-3-hydroxydodecanoyl-[acp] + NADP(+)  (intracellular)
   Genes: MetaCyc_GHFZ_761_MONOMER or MetaCyc_GHFZ_1986_MONOMER or MetaCyc_GHFZ_2252_MONOMER or MetaCyc_GHFZ_2572_MONOMER

291. MNXR23875_i, EC 4.2.1.59
   H2O + a trans dodec-2-enoyl-[acp] <=> a (R)-3-hydroxydodecanoyl-[acp]  (intracellular)

292. MNXR23878_i, EC 1.1.1.100
   H(+) + NADPH + a 3-oxo-myristoyl-[acp] <=> NADP(+) + an (3R)-3-hydroxymyristoyl-[acp]  (intracellular)
   Genes: MetaCyc_GHFZ_761_MONOMER or MetaCyc_GHFZ_1986_MONOMER or MetaCyc_GHFZ_2252_MONOMER or MetaCyc_GHFZ_2572_MONOMER

293. MNXR23879_i, EC 4.2.1.59
   H2O + a trans tetradec-2-enoyl-[acp] <=> an (3R)-3-hydroxymyristoyl-[acp]  (intracellular)
   Genes: MetaCyc_GHFZ_348_MONOMER

294. MNXR38093_i, EC 2.3.1.191
   H(+) + UDP-2,3-bis(3-hydroxytetradecanoyl)-D-glucosamine(2-) + holo-[acyl-carrier protein] <=> UDP-3-O-[(3R)-3-hydroxytetradecanoyl]-D-glucosamine(1-) + an (3R)-3-hydroxymyristoyl-[acp]  (intracellular)
   Genes: MetaCyc_GHFZ_1910_MONOMER or MetaCyc_GHFZ_1914_MONOMER

295. MNXR38095_i, EC 2.3.1.129
   UDP-N-acetyl-alpha-D-glucosamine(2-) + an (3R)-3-hydroxymyristoyl-[acp] <=> UDP-3-O-[(3R)-3-hydroxytetradecanoyl]-N-acetyl-alpha-D-glucosamine + holo-[acyl-carrier protein]  (intracellular)
   Genes: MetaCyc_GHFZ_1912_MONOMER

296. MNXR37882_i, EC 2.3.1.41
   CO(2) + a 3-oxo-decanoyl-[acp] + holo-[acyl-carrier protein] <=> an octanoyl-[acp] + a malonyl-[acp]  (intracellular)
   Genes: MetaCyc_GHFZ_1369_MONOMER

297. MNXR23950_i, EC 1.3.1.9
   H(+) + NADH(2-) + a trans oct-2-enoyl-[acp] <=> an octanoyl-[acp] + NAD(+)  (intracellular)
   Genes: MetaCyc_GHFZ_2396_MONOMER

298. MNXR63794_i, EC 2.3.1.41
   H(+) + an octanoyl-[acp] + malonyl-CoA <=> CoA + CO(2) + a 3-oxo-decanoyl-[acp]  (intracellular)
   Genes: MetaCyc_GHFZ_1369_MONOMER

299. MNXR23871_i, EC 1.1.1.100
   H(+) + NADPH + a 3-oxo-decanoyl-[acp] <=> NADP(+) + an (R)-3-hydroxydecanoyl-[acp]  (intracellular)
   Genes: MetaCyc_GHFZ_761_MONOMER or MetaCyc_GHFZ_1986_MONOMER or MetaCyc_GHFZ_2252_MONOMER or MetaCyc_GHFZ_2572_MONOMER

300. MNXR20342_i, EC 4.2.1.59
   H2O + a trans-Δ2-decenoyl-[acp] <=> an (R)-3-hydroxydecanoyl-[acp]  (intracellular)

301. FABAUNSATDEHYDR-RXN
   an (R)-3-hydroxydecanoyl-[acp] <=> a trans-Δ2-decenoyl-[acp] + H2O  (intracellular)

302. MNXR20037_i, EC 5.3.3.14
   a cis-Δ3-decenoyl-[acp] <=> a trans-Δ2-decenoyl-[acp]  (intracellular)